One subsystem of SRR9219963.asm1 (Gibbons-Lab/2021_microbiome_course_data), a genome-scale metabolic model of an organism or community that the file does not name: 6 reactions and 1 gene.
The model file names no subsystems; reactions are grouped by the subsystem or pathway that their identifiers have in BiGG, VMH, KEGG or MetaCyc, so a group may be only a fragment of its pathway.

1. DACL
   4-aminobenzoate-glutamate + H2O + H+ ⇌ 4-Aminobenzoate + D-Glutamate  (cytosol)

2. Dihydropteroate synthase
   2 Amino 4 hydroxy 6 hydroxymethyl 7 8 dihydropteridine + 4-Aminobenzoate → Dihydropteroate + H2O  (cytosol)
   MetaNetX MNXR142732

3. Dihydrofolate:NAD+ oxidoreductase, EC 1.5.1.3
   Folate + H+ + NADH → 7,8-Dihydrofolate + NAD+  (cytosol)
   Genes: k141_105_64
   KEGG R02235; MetaNetX MNXR97399

4. Dihydroneopterin aldolase
   Dihydroneopterin → 2 Amino 4 hydroxy 6 hydroxymethyl 7 8 dihydropteridine + Glycolaldehyde  (cytosol)
   MetaNetX MNXR138235

5. 5,6,7,8-Tetrahydrofolate:NAD+ oxidoreductase, EC 1.5.1.3
   Folate + 2 H+ + 2 NADH → 2 NAD+ + 5,6,7,8-Tetrahydrofolate  (cytosol)
   Genes: k141_105_64
   KEGG R00937; MetaNetX MNXR104809

6. 5,6,7,8-Tetrahydrofolate:NADP+ oxidoreductase, EC 1.5.1.3
   Folate + 2 H+ + 2 NADPH → 2 NADP+ + 5,6,7,8-Tetrahydrofolate  (cytosol)
   Genes: k141_105_64
   KEGG R00940; MetaNetX MNXR104810

Subsystem: Folate biosynthesis